A KEGG organism pathway
Organism: Glaesserella parasuis SH03 (Prokaryotes > Bacteria > other Gammaproteobacteria > Glaesserella)
Projected from a reference pathway through KEGG orthologs, so not all of it need apply to this organism.

[Reaction sequence 1]
(1) Phosphatidate => CDP-diacylglycerol. CTP + Phosphatidate <=> Diphosphate + CDP-diacylglycerol (R01799, EC 2.7.7.41). Catalysed by phosphatidate cytidylyltransferase: JL26_11045.
(2) CDP-diacylglycerol => Phosphatidylserine. CDP-diacylglycerol + L-Serine <=> CMP + Phosphatidylserine (R01800, EC 2.7.8.8). Catalysed by CDP-diacylglycerol---serine O-phosphatidyltransferase: pssA (JL26_01420).
(3) Phosphatidylserine => Phosphatidylethanolamine. Phosphatidylserine <=> Phosphatidylethanolamine + CO2 (R02055, EC 4.1.1.65). Catalysed by phosphatidylserine decarboxylase: JL26_11345.

[Further reactions]
* 1,2-Diacyl-sn-glycerol => Phosphatidate. ATP + 1,2-Diacyl-sn-glycerol <=> ADP + Phosphatidate (R02240, EC 2.7.1.107). Catalysed by diacylglycerol kinase (ATP): JL26_03455.
* sn-Glycero-3-phosphocholine => sn-Glycerol 3-phosphate + Choline. sn-Glycero-3-phosphocholine + H2O <=> Choline + sn-Glycerol 3-phosphate (R01030, EC 3.1.4.46). Catalysed by glycerophosphoryl diester phosphodiesterase: JL26_10785.
* sn-Glycerol 3-phosphate <=> Glycerone phosphate. sn-Glycerol 3-phosphate + NAD+ <=> Glycerone phosphate + NADH + H+ (R00842, EC 1.1.1.94). Catalysed by glycerol-3-phosphate dehydrogenase (NAD(P)+): JL26_09245.
* 1-Acyl-sn-glycerol 3-phosphate => Phosphatidate. Phosphatidate + CoA <=> 1-Acyl-sn-glycerol 3-phosphate + Acyl-CoA (R02241, EC 2.3.1.51). Catalysed by 1-acyl-sn-glycerol-3-phosphate acyltransferase: JL26_07505.
* sn-Glycerol 3-phosphate <=> Glycerone phosphate. sn-Glycerol 3-phosphate + NADP+ <=> Glycerone phosphate + NADPH + H+ (R00844, EC 1.1.1.94). Catalysed by glycerol-3-phosphate dehydrogenase (NAD(P)+): JL26_09245.
* sn-Glycerol 3-phosphate <=> Glycerone phosphate. sn-Glycerol 3-phosphate + FAD <=> Glycerone phosphate + FADH2 (R00848, EC 1.1.5.3). Catalysed by glycerol-3-phosphate dehydrogenase: JL26_10795; glycerol-3-phosphate dehydrogenase subunit B: JL26_10800; glycerol-3-phosphate dehydrogenase subunit C: glpC (JL26_10805).
* sn-Glycerol 3-phosphate => 1-Acyl-sn-glycerol 3-phosphate. sn-Glycerol 3-phosphate + Acyl-CoA <=> 1-Acyl-sn-glycerol 3-phosphate + CoA (R00851, EC 2.3.1.15). Catalysed by glycerol-3-phosphate O-acyltransferase: JL26_06025.
* sn-Glycerol 3-phosphate => 1-Acyl-sn-glycerol 3-phosphate. Acyl phosphate + sn-Glycerol 3-phosphate <=> 1-Acyl-sn-glycerol 3-phosphate + Orthophosphate (R12241, EC 2.3.1.275). Catalysed by acyl phosphate:glycerol-3-phosphate acyltransferase: JL26_09225.
* sn-Glycero-3-phosphoethanolamine => Ethanolamine + sn-Glycerol 3-phosphate. sn-Glycero-3-phosphoethanolamine + H2O <=> Ethanolamine + sn-Glycerol 3-phosphate (R01470, EC 3.1.4.46). Catalysed by glycerophosphoryl diester phosphodiesterase: JL26_10785.
* CDP-diacylglycerol => Phosphatidylglycerophosphate. CDP-diacylglycerol + sn-Glycerol 3-phosphate <=> CMP + Phosphatidylglycerophosphate (R01801, EC 2.7.8.5). Catalysed by CDP-diacylglycerol---glycerol-3-phosphate 3-phosphatidyltransferase: JL26_02055.
* Phosphatidylglycerophosphate => Phosphatidylglycerol. Phosphatidylglycerophosphate + H2O <=> Phosphatidylglycerol + Orthophosphate (R02029, EC 3.1.3.27). Catalysed by phosphatidylglycerophosphatase A: JL26_06160; phosphatidylglycerophosphatase B: JL26_11065.

The pathway described above: Glycerophospholipid metabolism - Glaesserella parasuis SH03
KEGG pathway hpas00564
Class: Metabolism > Lipid metabolism

[Modules complete in this genome]
* Phosphatidylethanolamine (PE) biosynthesis, PA => PS => PE (M00093)
